Cardiolipin Biosynthesis CL(18:2(9Z,12Z)/22:6(4Z,7Z,10Z,13Z,16Z,19Z)/18:1(9Z)/14:0) (SMP0342757, PW348495)

Organism: Mus musculus
Category: Metabolite Pathway / Metabolic
Propagated by homology from PW257548

Summary
Cardiolipin (CL) is an important component of the inner mitochondrial membrane where it constitutes about 20% of the total lipid composition. It is essential for the optimal function of numerous enzymes that are involved in mitochondrial energy metabolism (Wikipedia). Cardiolipin biosynthesis occurs mainly in the mitochondria, but there also exists an alternative synthesis route for CDP-diacylglycerol that takes place in the endoplasmic reticulum. This second route may supplement this pathway. All membrane-localized enzymes are coloured dark green in the image. First, dihydroxyacetone phosphate (or glycerone phosphate) from glycolysis is used by the cytosolic enzyme glycerol-3-phosphate dehydrogenase [NAD(+)] to synthesize sn-glycerol 3-phosphate. Second, the mitochondrial outer membrane enzyme glycerol-3-phosphate acyltransferase esterifies an acyl-group to the sn-1 position of sn-glycerol 3-phosphate to form 1-acyl-sn-glycerol 3-phosphate (lysophosphatidic acid or LPA). Third, the enzyme 1-acyl-sn-glycerol-3-phosphate acyltransferase converts LPA into phosphatidic acid (PA or 1,2-diacyl-sn-glycerol 3-phosphate) by esterifying an acyl-group to the sn-2 position of the glycerol backbone. PA is then transferred to the inner mitochondrial membrane to continue cardiolipin synthesis. Fourth, magnesium-dependent phosphatidate cytidylyltransferase catalyzes the conversion of PA into CDP-diacylglycerol. Fifth, CDP-diacylglycerol--glycerol-3-phosphate 3-phosphatidyltransferase synthesizes phosphatidylglycerophosphate (PGP). Sixth, phosphatidylglycerophosphatase and protein-tyrosine phosphatase dephosphorylates PGP to form phosphatidylglycerol (PG). Last, cardiolipin synthase catalyzes the synthesis of cardiolipin by transferring a phosphatidyl group from a second CDP-diacylglycerol to PG. It requires a divalent metal cation cofactor.

Proteins
Glycerol-3-phosphate dehydrogenase [NAD(+)], cytoplasmic (Gpd1, P13707); Glycerol-3-phosphate dehydrogenase [NAD(+)], cytoplasmic (Gpd1, Q5DTS5); 1-Acyl-sn-glycerol-3-phosphate acyltransferase epsilon (Agpat5, Q9D1E8); 1-acyl-sn-glycerol-3-phosphate acyltransferase epsilon (Agpat5, Q8CGN6); Phosphatidate cytidylyltransferase 2 (Cds2, Q99L43); Phosphatidate cytidylyltransferase 2 (Cds2, Q6NSU1); CDP-diacylglycerol--glycerol-3-phosphate 3-phosphatidyltransferase, mitochondrial (Pgs1, Q8BHF7); CDP-diacylglycerol--glycerol-3-phosphate 3-phosphatidyltransferase, mitochondrial (Pgs1, Q8R4R7); Phosphatidylglycerophosphatase and protein-tyrosine phosphatase 1 (Ptpmt1, Q66GT5); Phosphatidylglycerophosphatase and protein-tyrosine phosphatase 1 (Ptpmt1, Q9D622); Glycerol-3-phosphate acyltransferase; Cardiolipin synthase

Genes in the diagram
Gpam, Crls1

Metabolites
CDP-DG(18:1(9Z)/14:0); CDP-DG(18:2(9Z,12Z)/22:6(4Z,7Z,10Z,13Z,16Z,19Z)); Coenzyme A; Cytidine monophosphate; Cytidine triphosphate; Dihydroxyacetone phosphate; Docosahexaenoyl-CoA; Glycerol 3-phosphate; Hydrogen Ion; Linoleoyl-CoA; LysoPA(18:2(9Z,12Z)/0:0); NAD; NADH; PA(18:2(9Z,12Z)/22:6(4Z,7Z,10Z,13Z,16Z,19Z)); PG(16:0/16:0); PGP(18:2(9Z,12Z)/22:6(4Z,7Z,10Z,13Z,16Z,19Z)); Phosphate; Pyrophosphate; Water

Reactions among these elements
1. Dihydroxyacetone phosphate + NADH => Glycerol 3-phosphate + NAD; catalysed by Glycerol-3-phosphate dehydrogenase [NAD(+)], cytoplasmic (Gpd1)
2. Linoleoyl-CoA + Glycerol 3-phosphate => Coenzyme A + LysoPA(18:2(9Z,12Z)/0:0); catalysed by Glycerol-3-phosphate acyltransferase (Gpam), glycerol-3-phosphate acyltransferase
3. LysoPA(18:2(9Z,12Z)/0:0) + Docosahexaenoyl-CoA => PA(18:2(9Z,12Z)/22:6(4Z,7Z,10Z,13Z,16Z,19Z)) + Coenzyme A; catalysed by 1-Acyl-sn-glycerol-3-phosphate acyltransferase epsilon (Agpat5)
4. Cytidine triphosphate + PA(18:2(9Z,12Z)/22:6(4Z,7Z,10Z,13Z,16Z,19Z)) => Pyrophosphate + CDP-DG(18:2(9Z,12Z)/22:6(4Z,7Z,10Z,13Z,16Z,19Z)); catalysed by Phosphatidate cytidylyltransferase 2 (Cds2)
5. CDP-DG(18:2(9Z,12Z)/22:6(4Z,7Z,10Z,13Z,16Z,19Z)) + Glycerol 3-phosphate => PGP(18:2(9Z,12Z)/22:6(4Z,7Z,10Z,13Z,16Z,19Z)) + Cytidine monophosphate; catalysed by CDP-diacylglycerol--glycerol-3-phosphate 3-phosphatidyltransferase, mitochondrial (Pgs1)

References
PMID 3027100, PMID 3755721, PMID 3015943, PMID 1721057, PMID 16682971, PMID 16141072